Gut microbiome atlas model msp_0611: genome-scale metabolic model of Bacteroidales bacterium H2 / [Prevotella] sp. CAG:251 (metagenomic species pangenome msp_0611)
An automatically built model of a metagenomic species pangenome from the Human Gut Microbiome Atlas. It has no gene rules.

The model has 1400 reactions, 1419 metabolites and 0 genes. Metabolites by compartment: cytosol 1281, boundary 137, extracellularC 1.
The model file names no subsystems; reactions are grouped by the subsystem or pathway that their identifiers have in BiGG, VMH, KEGG or MetaCyc, so a group may be only a fragment of its pathway.

Subsystems (reactions, genes):
- Reactions with no subsystem: 445, 0
- Transport: 148, 0
- Exchange and demand reactions: 129, 0
- Purine metabolism: 59, 0
- Pyrimidine metabolism: 49, 0
- Fatty acid biosynthesis: 29, 0
- Porphyrin and chlorophyll metabolism: 19, 0
- Cysteine and methionine metabolism: 18, 0
- Glycine, serine and threonine metabolism: 18, 0
- Galactose metabolism: 18, 0
- Aminoacyl-tRNA biosynthesis: 18, 0
- Terpenoid backbone biosynthesis: 17, 0
- Amino sugar and nucleotide sugar metabolism: 15, 0
- One carbon pool by folate: 15, 0
- Glycolysis / Gluconeogenesis: 14, 0
- Starch and sucrose metabolism: 13, 0
- Alanine, aspartate and glutamate metabolism: 13, 0
- Lipopolysaccharide biosynthesis: 13, 0
- Nicotinate and nicotinamide metabolism: 12, 0
- Folate biosynthesis: 12, 0
- Drug metabolism - other enzymes: 11, 0
- Riboflavin metabolism: 10, 0
- Thiamine metabolism: 10, 0
- Lysine biosynthesis: 10, 0
- Ubiquinone and other terpenoid-quinone biosynthesis: 10, 0
- Fatty Acid Degradation: 10, 0
- Glycerophospholipid metabolism: 9, 0
- Phenylalanine, tyrosine and tryptophan biosynthesis: 9, 0
- Pantothenate and CoA biosynthesis: 8, 0
- Arginine and proline metabolism: 8, 0
- Glycerolipid metabolism: 8, 0
- Pentose phosphate pathway: 8, 0
- Histidine metabolism: 8, 0
- Primary bile acid biosynthesis: 8, 0
- Peptidoglycan biosynthesis: 8, 0
- Pyruvate metabolism: 7, 0
- Streptomycin biosynthesis: 7, 0
- Cyanoamino acid metabolism: 7, 0
- Propanoate metabolism: 7, 0
- Butanoate metabolism: 7, 0
- Vitamin B6 metabolism: 6, 0
- Valine, leucine and isoleucine degradation: 6, 0
- Fructose and mannose metabolism: 6, 0
- Sphingolipid metabolism: 6, 0
- Taurine and hypotaurine metabolism: 5, 0
- Citrate cycle (TCA cycle): 5, 0
- Glyoxylate and dicarboxylate metabolism: 5, 0
- Glutathione metabolism: 5, 0
- Biotin metabolism: 5, 0
- Inositol phosphate metabolism: 5, 0
- D-Glutamine and D-glutamate metabolism: 4, 0
- Pentose and glucuronate interconversions: 4, 0
- Methane metabolism: 4, 0
- Steroid hormone biosynthesis: 4, 0
- Nitrogen metabolism: 3, 0
- Phenylalanine metabolism: 3, 0
- beta-Alanine metabolism: 3, 0
- Sulfur metabolism: 3, 0
- Ether lipid metabolism: 3, 0
- Lipoic acid metabolism: 3, 0
- alpha-Linolenic acid metabolism: 3, 0
- Nitrotoluene degradation: 3, 0
- D-Alanine metabolism: 2, 0
- Tryptophan metabolism: 2, 0
- Carbon fixation in photosynthetic organisms: 2, 0
- L-idonate degradation: 2, 0
- Benzoate degradation: 2, 0
- Selenocompound metabolism: 2, 0
- Phenylpropanoid biosynthesis: 2, 0
- Styrene degradation: 2, 0
- Butirosin and neomycin biosynthesis: 2, 0
- Polyketide sugar unit biosynthesis: 2, 0
- Naphthalene degradation: 2, 0
- Chloroalkane and chloroalkene degradation: 2, 0
- (aminomethyl)phosphonate degradation: 1, 0
- pyruvate fermentation to acetate and lactate I: 1, 0
- superoxide radicals degradation: 1, 0
- glucose and glucose-1-phosphate degradation: 1, 0
- superpathway of chorismate metabolism: 1, 0
- Synthesis and degradation of ketone bodies: 1, 0
- superpathway of (Kdo)2-lipid A biosynthesis: 1, 0
- succinoglycan biosynthesis: 1, 0
- sedoheptulose bisphosphate bypass: 1, 0
- L-lysine biosynthesis I: 1, 0
- glycocholate metabolism (bacteria): 1, 0
- Tropane, piperidine and pyridine alkaloid biosynthesis: 1, 0
- Lysine degradation: 1, 0
- D-Arginine and D-ornithine metabolism: 1, 0
- lactose degradation II: 1, 0
- Tyrosine metabolism: 1, 0
- Ethylbenzene degradation: 1, 0
- Aminobenzoate degradation: 1, 0
- Xylene degradation: 1, 0
- Biosynthesis of ansamycins: 1, 0
- Caprolactam degradation: 1, 0
- colanic acid building blocks biosynthesis: 1, 0
- oxalate degradation II: 1, 0
- long-chain fatty acid activation: 1, 0
- N-Glycan biosynthesis: 1, 0
- S-adenosyl-L-methionine cycle I: 1, 0
- Glycosphingolipid biosynthesis - ganglio series: 1, 0
- Penicillin and cephalosporin biosynthesis: 1, 0
- UREA CYCLE: 1, 0
- vancomycin resistance I: 1, 0
- Ascorbate and aldarate metabolism: 1, 0
- Biosynthesis of unsaturated fatty acids: 1, 0
- enterobacterial common antigen biosynthesis: 1, 0
- superpathway of cytosolic glycolysis (plants), pyruvate dehydrogenase and TCA cycle: 1, 0
- spermine and spermidine degradation I: 1, 0
- sulfide oxidation III (persulfide dioxygenase): 1, 0
- ATP biosynthesis: 1, 0
- L-leucine degradation I: 1, 0

Biomass reaction Biomass_Bacteria: 54.613 H2O + 59.98 ATP + 0.001787 NAD + 4.5e-05 NADH + 0.000335 NADPH + 0.000112 NADP + 0.000168 CoA + 0.01128 NH3 + 0.000223 FAD + 0.000223 Pyridoxal phosphate + 0.000223 S-Adenosyl-L-methionine + 0.000279 Acetyl-CoA + 0.2557 L-Glutamate + 0.000223 Heme + 0.003008 Mn2+ + 0.5953 Glycine + 0.003008 Zn2+ + 0.4991 L-Alanine + 0.2091 GTP + 0.3334 L-Lysine + 0.2342 L-Aspartate + 0.000223 GSH + 0.00376 Sulfate + 0.2874 L-Arginine + 0.1298 CTP + 0.2557 L-Glutamine + 0.2097 L-Serine + 0.000223 TPP + 0.003008 Cu2+ + 0.1493 L-Methionine + 0.1401 UTP + 0.004512 Ca2+ + 0.05523 L-Tryptophan + 0.18 L-Phenylalanine + 0.134 L-Tyrosine + 3.1e-05 Malonyl-CoA + 9.8e-05 Succinyl-CoA + 0.08899 L-Cysteine + 0.000223 Tetrahydrofolate + 0.004512 Cl- + 0.4378 L-Leucine + 0.02481 dATP + 0.03327 Putrescine + 0.0921 L-Histidine + 0.000223 5-10-Methylenetetrahydrofolate + 0.2148 L-Proline + 0.2342 L-Asparagine + 0.003008 Co2+ + 0.4119 L-Valine + 0.2465 L-Threonine + 0.000223 10-Formyltetrahydrofolate + 0.000223 Chorismate + 0.000223 Riboflavin + 0.02561 dGTP + 0.007519 Mg + 0.006744 Spermidine + 0.2823 L-Isoleucine + 0.000223 5-Methyltetrahydrofolate + 0.02561 dCTP + 0.02481 TTP + 0.000223 Siroheme + 5.5e-05 Bactoprenyl diphosphate + 0.006767 Fe2+ + 0.006767 fe3 + 0.001345 two linked disacharide tripeptide murein units (uncrosslinked, middle of chain) + 0.000605 two disacharide linked murein units, tripeptide crosslinked tetrapeptide (A2pm->D-ala) (middle of chain) + 0.005381 two linked disacharide tetrapeptide murein units (uncrosslinked, middle of chain) + 0.005448 two disacharide linked murein units, tetrapeptide corsslinked tetrapeptide (A2pm->D-ala) (middle of chain) + 0.000673 three disacharide linked murein units (tetrapeptide crosslinked tetrapeptide (A2pm->D-ala) & tetrapeptide corsslinked tetrapeptide (A2pm->D-ala)) (middle of chain) => 59.81 ADP + 58.8062 Phosphate + 0.7498 PPi + 59.81 H+ + Biomass